2,4-dinitrotoluene degradation in an organism or community that the file does not name
Subsystem of agita_genomic (mishakula-group/Dechloromonas_agitata_GSM), a genome-scale metabolic model of an organism or community that the file does not name. It holds 3 reactions and 1 gene.

- NAD-c0 + CoA-c0 + 3-Oxo-2-methylpropanoate-c0 => CO2-c0 + NADH-c0 + Propionyl-CoA-c0 in the cytosol. 2-Methyl-3-oxopropanoate:NAD+ oxidoreductase (CoA-propanoylating) (EC 1.2.1.27), encoded by NZ_KI912532_1_1338042_1336603.
- H2O-c0 + NAD-c0 + CoA-c0 + 3-Oxo-2-methylpropanoate-c0 => H+-c0 + NADH-c0 + H2CO3-c0 + Propionyl-CoA-c0 in the cytosol. 3-Oxopropanoate:NAD+ oxidoreductase (decarboxylating, CoA-acetylating) (EC 1.2.1.27), encoded by NZ_KI912532_1_1338042_1336603.
- NAD-c0 + CoA-c0 + (S)-Methylmalonate semialdehyde-c0 => CO2-c0 + NADH-c0 + Propionyl-CoA-c0 in the cytosol. (S)-Methylmalonate semialdehyde:NAD+ oxidoreductase (CoA-propanoylating) (EC 1.2.1.27), encoded by NZ_KI912532_1_1338042_1336603.